One subsystem of Lactobacillus rhamnosus strain Lrh11 (Tjmoutinho/Lactobacillus), a genome-scale metabolic model of Lacticaseibacillus rhamnosus: 17 reactions and 27 genes.
The model file names no subsystems; reactions are grouped by the subsystem or pathway that their identifiers have in BiGG, VMH, KEGG or MetaCyc, so a group may be only a fragment of its pathway.

1. D-Galactonate hydro-lyase, EC 4.2.1.6
   D-Galactonate => H2O + 2-Dehydro-3-deoxy-D-galactonate  (cytosol)
   Genes: 47715_._148_._peg_._2171 or 47715_._148_._peg_._2171

2. UDPglucose 4-epimerase, EC 5.1.3.2
   UDP-glucose <=> UDP-galactose  (cytosol)
   Genes: 47715_._148_._peg_._1500 or 47715_._148_._peg_._495

3. UDP-D-galactopyranose furanomutase, EC 5.4.99.9
   UDP-galactose <=> UDP-D-galacto-1,4-furanose  (cytosol)
   Genes: 47715_._148_._peg_._447

4. UTP:alpha-D-galactose-1-phosphate uridylyltransferase, EC 2.7.7.10
   UTP + D-Galactose 1-phosphate <=> PPi + UDP-galactose  (cytosol)
   Genes: 47715_._148_._peg_._1501

5. a-galactosidase (stachyose), EC 3.2.1.22
   H2O + Stachyose => Galactose + Melitose  (cytosol)
   Genes: 47715_._148_._peg_._2219 or 47715_._148_._peg_._422 or 47715_._148_._peg_._662

6. melibiose galactohydrolase, EC 3.2.1.22
   H2O + Melibiose <=> D-Glucose + Galactose  (cytosol)
   Genes: 47715_._148_._peg_._2219 or 47715_._148_._peg_._422 or 47715_._148_._peg_._662

7. ATP:D-galactose 1-phosphotransferase, EC 2.7.1.6
   ATP + Galactose <=> ADP + H+ + D-Galactose 1-phosphate  (cytosol)
   Genes: 47715_._148_._peg_._1499

8. Raffinose galactohydrolase, EC 3.2.1.22
   H2O + Melitose => Sucrose + Galactose  (cytosol)
   Genes: 47715_._148_._peg_._2219 or 47715_._148_._peg_._422 or 47715_._148_._peg_._662

9. sucrose glucohydrolase, EC 3.2.1.10, 3.2.1.20, 3.2.1.48
   H2O + Sucrose => D-Glucose + D-Fructose  (cytosol)
   Genes: 47715_._148_._peg_._2201 or 47715_._148_._peg_._2182 or (47715_._148_._peg_._1610 or 47715_._148_._peg_._2081 or 47715_._148_._peg_._2164)

10. Lactose 6-phosphate 6-phosphogalactohydrolase, EC 3.2.1.85
   H2O + Lactose-6-phosphate => beta-D-Glucose + 6-Phospho-D-galactose  (cytosol)
   Genes: 47715_._148_._peg_._1497 or 47715_._148_._peg_._893

11. D-Galactose 6-phosphate ketol-isomerase, EC 5.3.1.26
   6-Phospho-D-galactose <=> D-Tagatose 6-phosphate  (cytosol)
   Genes: 47715_._148_._peg_._1516 or 47715_._148_._peg_._1515

12. UTP:D-Tagatose 6-phosphate 1-phosphotransferase, EC 2.7.1.11
   UTP + D-Tagatose 6-phosphate <=> UDP + H+ + D-Tagatose 1,6-biphosphate  (cytosol)
   Genes: 47715_._148_._peg_._1263

13. CTP:D-Tagatose 6-phosphate 1-phosphotransferase, EC 2.7.1.11
   CTP + D-Tagatose 6-phosphate <=> H+ + CDP + D-Tagatose 1,6-biphosphate  (cytosol)
   Genes: 47715_._148_._peg_._1263

14. ATP:D-tagatose-6-phosphate 1-phosphotransferase, EC 2.7.1.11, 2.7.1.144, 2.7.1.56
   ATP + D-Tagatose 6-phosphate <=> ADP + H+ + D-Tagatose 1,6-biphosphate  (cytosol)
   Genes: ((47715_._148_._peg_._1513 or 47715_._148_._peg_._2159) and 47715_._148_._peg_._997) or 47715_._148_._peg_._1011 or 47715_._148_._peg_._1263 or 47715_._148_._peg_._1499

15. ITP:D-Tagatose 6-phosphate 1-phosphotransferase, EC 2.7.1.11
   ITP + D-Tagatose 6-phosphate <=> H+ + IDP + D-Tagatose 1,6-biphosphate  (cytosol)
   Genes: 47715_._148_._peg_._1263

16. D-tagatose 1,6-bisphosphate D-glyceraldehyde-3-phosphate-lyase (glycerone-phosphate-forming), EC 4.1.2.40
   D-Tagatose 1,6-biphosphate <=> Glycerone-phosphate + Glyceraldehyde3-phosphate  (cytosol)
   Genes: 47715_._148_._peg_._1514 or 47715_._148_._peg_._1620 or 47715_._148_._peg_._1625 or 47715_._148_._peg_._1788

17. rxn03838, EC 3.2.1.22
   H2O + Manninotriose => Galactose + Melibiose  (cytosol)
   Genes: 47715_._148_._peg_._2219 or 47715_._148_._peg_._422 or 47715_._148_._peg_._662

Genes: 47715_._148_._peg_._1263, 47715_._148_._peg_._1513, 47715_._148_._peg_._2159, 47715_._148_._peg_._997, 47715_._148_._peg_._1011, 47715_._148_._peg_._1499, 47715_._148_._peg_._2171, 47715_._148_._peg_._1500, 47715_._148_._peg_._495, 47715_._148_._peg_._1514, 47715_._148_._peg_._1620, 47715_._148_._peg_._1625, 47715_._148_._peg_._1788, 47715_._148_._peg_._2201, 47715_._148_._peg_._2182, 47715_._148_._peg_._1610, 47715_._148_._peg_._2081, 47715_._148_._peg_._2164, 47715_._148_._peg_._447, 47715_._148_._peg_._1516, 47715_._148_._peg_._1515, 47715_._148_._peg_._2219, 47715_._148_._peg_._422, 47715_._148_._peg_._662, 47715_._148_._peg_._1501, 47715_._148_._peg_._1497, 47715_._148_._peg_._893

Subsystem: Galactose metabolism